One subsystem of modelKMX_SOD (edkerk/pcSecYeastSpecies), a genome-scale metabolic model of an organism or community that the file does not name: 21468 reactions and 269 genes (part 50 of 97).
The model file names no subsystems; reactions are grouped by the subsystem or pathway that their identifiers have in BiGG, VMH, KEGG or MetaCyc, so a group may be only a fragment of its pathway.

9417. r_1679_complex_formation
   KLMA_30208_folding [cell envelope] => r 1679 complex [cytoplasm]

9418. r_1704_complex_formation
   KLMA_30208_folding [cell envelope] => r 1704 complex [cytoplasm]

9419. r_1711_complex_formation
   KLMA_30208_folding [cell envelope] => r 1711 complex [cytoplasm]

9420. KLMA_30221 Signal peptidase
   H2O [cytoplasm] + KLMA 30221 translocate 3 [cytoplasm] => KLMA_30221 [endoplasmic reticulum] + KLMA_30221_sp [endoplasmic reticulum]

9421. KLMA_30221_export sp to cytosol
   KLMA_30221_sp [endoplasmic reticulum] => KLMA 30221 sp [cytoplasm]

9422. KLMA_30221_ERADM_sec_Sbh1p_Sss1p_Ssh1p_Cdc48p_Ubx2p_Ufd1p_Npl4p_complex
   8 Ubiquitin for Transfer [cytoplasm] + KLMA_30221_misf_G5 [endoplasmic reticulum] => 8 Ubiquitin [cytoplasm] + KLMA 30221 misf G6 [cytoplasm]

9423. KLMA 30221 mature GLER COPI formation Arf1p Gea1p Gea2p Rer1p Erd2p Cop1p Sec26p Sec27p Sec21p Ret2p Sec28p Ret3p
   2 H2O [cytoplasm] + 2 GTP [cytoplasm] + KLMA 30221 mature[Golgi] [Golgi] => 2 H+ [cytoplasm] + 2 phosphate [cytoplasm] + 2 GDP [cytoplasm] + KLMA 30221 mature COPI G1 [cytoplasm]

9424. KLMA 30221 mature GLER COPI uncoating and fission Rer1p Ret2p Cop1p Sec27p Sec21p Bet1p
   KLMA 30221 mature COPI G1 [cytoplasm] => KLMA_30221_mature [endoplasmic reticulum]

9425. Importing KLMA_30224 into n
   KLMA 30224 peptide [cytoplasm] => KLMA 30224 peptide [nucleus]

9426. export KLMA_30224 subunit from n
   KLMA 30224 subunit [nucleus] => KLMA 30224 subunit [cytoplasm]

9427. KLMA_30233 Signal peptidase
   H2O [cytoplasm] + KLMA 30233 translocate 3 [cytoplasm] => KLMA_30233 [endoplasmic reticulum] + KLMA_30233_sp [endoplasmic reticulum]

9428. KLMA_30233_ERNG_NG_OSTC_complex ER N-glycosylation
   3 Glucose(3)Mannose(9)GlucoseNAc(2)-PP-dolichol [endoplasmic reticulum] + KLMA_30233 [endoplasmic reticulum] => 3 dolichyl phosphate[endoplasmic reticulum] + KLMA_30233_G3M9 [endoplasmic reticulum]

9429. KLMA_30233_export sp to cytosol
   KLMA_30233_sp [endoplasmic reticulum] => KLMA 30233 sp [cytoplasm]

9430. KLMA 30233 M9 ERADM sec Sbh1p Sss1p Ssh1p Cdc48p Ubx2p Ufd1p Npl4p complex
   8 Ubiquitin for Transfer [cytoplasm] + KLMA_30233_M9_misf_G5 [endoplasmic reticulum] => 8 Ubiquitin [cytoplasm] + KLMA 30233 M9 misf G6 [cytoplasm]

9431. KLMA 30233 M9 ERAD sec Dsk2p Rad23p Png1p Uba1p complex
   KLMA 30233 M9 misf G6 [cytoplasm] => 6 N-acetyl-alpha-D-glucosamine 1-phosphate [cytoplasm] + 21 D-mannose [endoplasmic reticulum] + KLMA 30233 misfolding [cytoplasm]

9432. KLMA 30233 M8 GNG G4 mature GLER COPI formation Arf1p Gea1p Gea2p Rer1p Erd2p Cop1p Sec26p Sec27p Sec21p Ret2p Sec28p Ret3p
   2 H2O [cytoplasm] + 2 GTP [cytoplasm] + KLMA 30233 M8 GNG G4 mature[Golgi] [Golgi] => 2 H+ [cytoplasm] + 2 phosphate [cytoplasm] + 2 GDP [cytoplasm] + KLMA 30233 M8 GNG G4 mature COPI G1 [cytoplasm]

9433. KLMA 30233 M8 GNG G4 mature GLER COPI uncoating and fission Rer1p Ret2p Cop1p Sec27p Sec21p Bet1p
   KLMA 30233 M8 GNG G4 mature COPI G1 [cytoplasm] => KLMA_30233_mature [endoplasmic reticulum]

9434. KLMA_30233_M8_GNG_G4_mature_GLER3_final demand
   KLMA_30233_mature [endoplasmic reticulum] => KLMA_30233_folding [endoplasmic reticulum membrane]

9435. r_0908_2_fwd_complex_formation
   KLMA_30233_folding [endoplasmic reticulum membrane] => r 0908 2 fwd complex [cytoplasm]

9436. r_0908_2_rvs_complex_formation
   KLMA_30233_folding [endoplasmic reticulum membrane] => r 0908 2 rvs complex [cytoplasm]

9437. KLMA_30234 Signal peptidase
   H2O [cytoplasm] + KLMA 30234 translocate 3 [cytoplasm] => KLMA_30234 [endoplasmic reticulum] + KLMA_30234_sp [endoplasmic reticulum]

9438. KLMA_30234_export sp to cytosol
   KLMA_30234_sp [endoplasmic reticulum] => KLMA 30234 sp [cytoplasm]

9439. KLMA_30234_GPI_G6_M9_Survaliancecplx formation of misfoled protein_Yos9p_Hrd1p_Hrd3p
   8 Ubiquitin for Transfer [cytoplasm] + KLMA_30234_GPI_G6_M9_misf_G5 [endoplasmic reticulum] => 8 Ubiquitin [cytoplasm] + KLMA 30234 GPI G6 M9 misf G6 [cytoplasm]

9440. KLMA 30234 GPI G6 M9 ERAD sec Dsk2p Rad23p Png1p Uba1p complex
   KLMA 30234 GPI G6 M9 misf G6 [cytoplasm] => 2 N-acetyl-alpha-D-glucosamine 1-phosphate [cytoplasm] + 7 D-mannose [endoplasmic reticulum] + KLMA 30234 misfolding [cytoplasm]

9441. KLMA 30234 GPI G6 M8 GNG G4 mature LDSV Arf1p Sec3p Sec5p Sec6p Sec8p Sec10p Sec15p Exo70p Exo84p Sec4p Chc1p Clc1p
   H2O [cytoplasm] + GTP [cytoplasm] + KLMA 30234 GPI G6 M8 GNG G4 mature[Golgi] [Golgi] => H+ [cytoplasm] + phosphate [cytoplasm] + GDP [cytoplasm] + KLMA_30234_folding [cell envelope]

9442. r_1531_fwd_complex_formation
   KLMA_30234_folding [cell envelope] => r 1531 fwd complex [cytoplasm]

9443. r_1531_rvs_complex_formation
   KLMA_30234_folding [cell envelope] => r 1531 rvs complex [cytoplasm]

9444. r_1532_fwd_complex_formation
   KLMA_30234_folding [cell envelope] => r 1532 fwd complex [cytoplasm]

9445. r_1532_rvs_complex_formation
   KLMA_30234_folding [cell envelope] => r 1532 rvs complex [cytoplasm]

9446. r_1533_fwd_complex_formation
   KLMA_30234_folding [cell envelope] => r 1533 fwd complex [cytoplasm]

9447. r_1533_rvs_complex_formation
   KLMA_30234_folding [cell envelope] => r 1533 rvs complex [cytoplasm]

9448. r_1534_fwd_complex_formation
   KLMA_30234_folding [cell envelope] => r 1534 fwd complex [cytoplasm]

9449. r_1534_rvs_complex_formation
   KLMA_30234_folding [cell envelope] => r 1534 rvs complex [cytoplasm]

9450. r_1556_fwd_complex_formation
   KLMA_30234_folding [cell envelope] => r 1556 fwd complex [cytoplasm]

9451. r_1556_rvs_complex_formation
   KLMA_30234_folding [cell envelope] => r 1556 rvs complex [cytoplasm]

9452. r_1557_fwd_complex_formation
   KLMA_30234_folding [cell envelope] => r 1557 fwd complex [cytoplasm]

9453. r_1557_rvs_complex_formation
   KLMA_30234_folding [cell envelope] => r 1557 rvs complex [cytoplasm]

9454. r_1558_fwd_complex_formation
   KLMA_30234_folding [cell envelope] => r 1558 fwd complex [cytoplasm]

9455. r_1558_rvs_complex_formation
   KLMA_30234_folding [cell envelope] => r 1558 rvs complex [cytoplasm]

9456. r_1566_1_fwd_complex_formation
   KLMA_30234_folding [cell envelope] => r 1566 1 fwd complex [cytoplasm]

9457. r_1566_1_rvs_complex_formation
   KLMA_30234_folding [cell envelope] => r 1566 1 rvs complex [cytoplasm]

9458. r_1581_fwd_complex_formation
   KLMA_30234_folding [cell envelope] => r 1581 fwd complex [cytoplasm]

9459. r_1581_rvs_complex_formation
   KLMA_30234_folding [cell envelope] => r 1581 rvs complex [cytoplasm]

9460. r_1596_fwd_complex_formation
   KLMA_30234_folding [cell envelope] => r 1596 fwd complex [cytoplasm]

9461. r_1596_rvs_complex_formation
   KLMA_30234_folding [cell envelope] => r 1596 rvs complex [cytoplasm]

9462. r_1621_fwd_complex_formation
   KLMA_30234_folding [cell envelope] => r 1621 fwd complex [cytoplasm]

9463. r_1621_rvs_complex_formation
   KLMA_30234_folding [cell envelope] => r 1621 rvs complex [cytoplasm]

9464. r_1630_fwd_complex_formation
   KLMA_30234_folding [cell envelope] => r 1630 fwd complex [cytoplasm]

9465. r_1630_rvs_complex_formation
   KLMA_30234_folding [cell envelope] => r 1630 rvs complex [cytoplasm]

9466. r_1720_fwd_complex_formation
   KLMA_30234_folding [cell envelope] => r 1720 fwd complex [cytoplasm]

9467. r_1720_rvs_complex_formation
   KLMA_30234_folding [cell envelope] => r 1720 rvs complex [cytoplasm]

9468. Importing KLMA_30243 into m
   KLMA 30243 peptide [cytoplasm] => KLMA 30243 peptide [mitochondrion]

9469. export KLMA_30243 subunit from m
   KLMA 30243 subunit [mitochondrion] => KLMA 30243 subunit [cytoplasm]

9470. KLMA_30247 Signal peptidase
   H2O [cytoplasm] + KLMA 30247 translocate 3 [cytoplasm] => KLMA_30247 [endoplasmic reticulum] + KLMA_30247_sp [endoplasmic reticulum]

9471. KLMA_30247_OG_EROG_Pmt2p_Pmt5p_Pmt1p_Pmt6p_Pmt4p_Pmt3p_complex ER O-glycosylation
   dolichyl D-mannosyl phosphate [endoplasmic reticulum] + KLMA_30247 [endoplasmic reticulum] => dolichyl phosphate[endoplasmic reticulum] + KLMA_30247_OG_M1 [endoplasmic reticulum]

9472. KLMA_30247_OG_M1_ERNG_NG_OSTC_complex ER N-glycosylation
   3 Glucose(3)Mannose(9)GlucoseNAc(2)-PP-dolichol [endoplasmic reticulum] + KLMA_30247_OG_M1 [endoplasmic reticulum] => 3 dolichyl phosphate[endoplasmic reticulum] + KLMA_30247_OG_M1_G3M9 [endoplasmic reticulum]

9473. KLMA_30247_export sp to cytosol
   KLMA_30247_sp [endoplasmic reticulum] => KLMA 30247 sp [cytoplasm]

9474. KLMA 30247 OG M1 M9 ERADM sec Sbh1p Sss1p Ssh1p Cdc48p Ubx2p Ufd1p Npl4p complex
   8 Ubiquitin for Transfer [cytoplasm] + KLMA_30247_OG_M1_M9_misf_G5 [endoplasmic reticulum] => 8 Ubiquitin [cytoplasm] + KLMA 30247 OG M1 M9 misf G6 [cytoplasm]

9475. KLMA 30247 OG M1 M9 ERAD sec Dsk2p Rad23p Png1p Uba1p complex
   KLMA 30247 OG M1 M9 misf G6 [cytoplasm] => 6 N-acetyl-alpha-D-glucosamine 1-phosphate [cytoplasm] + 22 D-mannose [endoplasmic reticulum] + KLMA 30247 misfolding [cytoplasm]

9476. KLMA 30247 OG M1 M8 GNG G4 GOG G2 mature GLER COPI formation Arf1p Gea1p Gea2p Rer1p Erd2p Cop1p Sec26p Sec27p Sec21p Ret2p Sec28p Ret3p
   2 H2O [cytoplasm] + 2 GTP [cytoplasm] + KLMA 30247 OG M1 M8 GNG G4 GOG G2 mature[Golgi] [Golgi] => 2 H+ [cytoplasm] + 2 phosphate [cytoplasm] + 2 GDP [cytoplasm] + KLMA 30247 OG M1 M8 GNG G4 GOG G2 mature COPI G1 [cytoplasm]

9477. KLMA 30247 OG M1 M8 GNG G4 GOG G2 mature GLER COPI uncoating and fission Rer1p Ret2p Cop1p Sec27p Sec21p Bet1p
   KLMA 30247 OG M1 M8 GNG G4 GOG G2 mature COPI G1 [cytoplasm] => KLMA_30247_mature [endoplasmic reticulum]

9478. KLMA_30267 Signal peptidase
   H2O [cytoplasm] + KLMA 30267 translocate 3 [cytoplasm] => KLMA_30267 [endoplasmic reticulum] + KLMA_30267_sp [endoplasmic reticulum]

9479. KLMA_30267_export sp to cytosol
   KLMA_30267_sp [endoplasmic reticulum] => KLMA 30267 sp [cytoplasm]

9480. KLMA_30267_Survaliancecplx formation of misfoled protein_Yos9p_Hrd1p_Hrd3p
   8 Ubiquitin for Transfer [cytoplasm] + KLMA_30267_misf_G5 [endoplasmic reticulum] => 8 Ubiquitin [cytoplasm] + KLMA 30267 misf G6 [cytoplasm]

9481. KLMA 30267 mature LDSV Arf1p Sec3p Sec5p Sec6p Sec8p Sec10p Sec15p Exo70p Exo84p Sec4p Chc1p Clc1p
   H2O [cytoplasm] + GTP [cytoplasm] + KLMA 30267 mature[Golgi] [Golgi] => H+ [cytoplasm] + phosphate [cytoplasm] + GDP [cytoplasm] + KLMA_30267_folding [cell envelope]

9482. r_0176_2_complex_formation
   KLMA_30267_folding [cell envelope] => r 0176 2 complex [cytoplasm]

9483. KLMA_30269 Signal peptidase
   H2O [cytoplasm] + KLMA 30269 translocate 3 [cytoplasm] => KLMA_30269 [endoplasmic reticulum] + KLMA_30269_sp [endoplasmic reticulum]

9484. KLMA_30269_ERNG_NG_OSTC_complex ER N-glycosylation
   2 Glucose(3)Mannose(9)GlucoseNAc(2)-PP-dolichol [endoplasmic reticulum] + KLMA_30269 [endoplasmic reticulum] => 2 dolichyl phosphate[endoplasmic reticulum] + KLMA_30269_G3M9 [endoplasmic reticulum]

9485. KLMA_30269_export sp to cytosol
   KLMA_30269_sp [endoplasmic reticulum] => KLMA 30269 sp [cytoplasm]

9486. KLMA 30269 M9 ERADM sec Sbh1p Sss1p Ssh1p Cdc48p Ubx2p Ufd1p Npl4p complex
   8 Ubiquitin for Transfer [cytoplasm] + KLMA_30269_M9_misf_G5 [endoplasmic reticulum] => 8 Ubiquitin [cytoplasm] + KLMA 30269 M9 misf G6 [cytoplasm]

9487. KLMA 30269 M9 ERAD sec Dsk2p Rad23p Png1p Uba1p complex
   KLMA 30269 M9 misf G6 [cytoplasm] => 4 N-acetyl-alpha-D-glucosamine 1-phosphate [cytoplasm] + 14 D-mannose [endoplasmic reticulum] + KLMA 30269 misfolding [cytoplasm]

9488. KLMA 30269 M8 GNG G4 mature GLER COPI formation Arf1p Gea1p Gea2p Rer1p Erd2p Cop1p Sec26p Sec27p Sec21p Ret2p Sec28p Ret3p
   2 H2O [cytoplasm] + 2 GTP [cytoplasm] + KLMA 30269 M8 GNG G4 mature[Golgi] [Golgi] => 2 H+ [cytoplasm] + 2 phosphate [cytoplasm] + 2 GDP [cytoplasm] + KLMA 30269 M8 GNG G4 mature COPI G1 [cytoplasm]

9489. KLMA 30269 M8 GNG G4 mature GLER COPI uncoating and fission Rer1p Ret2p Cop1p Sec27p Sec21p Bet1p
   KLMA 30269 M8 GNG G4 mature COPI G1 [cytoplasm] => KLMA_30269_mature [endoplasmic reticulum]

9490. KLMA_30269_M8_GNG_G4_mature_GLER3_final demand
   KLMA_30269_mature [endoplasmic reticulum] => KLMA_30269_folding [endoplasmic reticulum membrane]

9491. r_0894_fwd_complex_formation
   KLMA_30269_folding [endoplasmic reticulum membrane] => r 0894 fwd complex [cytoplasm]

9492. r_0894_rvs_complex_formation
   KLMA_30269_folding [endoplasmic reticulum membrane] => r 0894 rvs complex [cytoplasm]

9493. r_0895_fwd_complex_formation
   KLMA_30269_folding [endoplasmic reticulum membrane] => r 0895 fwd complex [cytoplasm]

9494. r_0895_rvs_complex_formation
   KLMA_30269_folding [endoplasmic reticulum membrane] => r 0895 rvs complex [cytoplasm]

9495. KLMA_30274 Signal peptidase
   H2O [cytoplasm] + KLMA 30274 translocate 3 [cytoplasm] => KLMA_30274 [endoplasmic reticulum] + KLMA_30274_sp [endoplasmic reticulum]

9496. KLMA_30274_export sp to cytosol
   KLMA_30274_sp [endoplasmic reticulum] => KLMA 30274 sp [cytoplasm]

9497. KLMA_30274_ERADM_sec_Sbh1p_Sss1p_Ssh1p_Cdc48p_Ubx2p_Ufd1p_Npl4p_complex
   8 Ubiquitin for Transfer [cytoplasm] + KLMA_30274_misf_G5 [endoplasmic reticulum] => 8 Ubiquitin [cytoplasm] + KLMA 30274 misf G6 [cytoplasm]

9498. KLMA 30274 mature GLER COPI formation Arf1p Gea1p Gea2p Rer1p Erd2p Cop1p Sec26p Sec27p Sec21p Ret2p Sec28p Ret3p
   2 H2O [cytoplasm] + 2 GTP [cytoplasm] + KLMA 30274 mature[Golgi] [Golgi] => 2 H+ [cytoplasm] + 2 phosphate [cytoplasm] + 2 GDP [cytoplasm] + KLMA 30274 mature COPI G1 [cytoplasm]

9499. KLMA 30274 mature GLER COPI uncoating and fission Rer1p Ret2p Cop1p Sec27p Sec21p Bet1p
   KLMA 30274 mature COPI G1 [cytoplasm] => KLMA_30274_mature [endoplasmic reticulum]

9500. KLMA_30276 Signal peptidase
   H2O [cytoplasm] + KLMA 30276 translocate 3 [cytoplasm] => KLMA_30276 [endoplasmic reticulum] + KLMA_30276_sp [endoplasmic reticulum]

9501. KLMA_30276_ERNG_NG_OSTC_complex ER N-glycosylation
   Glucose(3)Mannose(9)GlucoseNAc(2)-PP-dolichol [endoplasmic reticulum] + KLMA_30276 [endoplasmic reticulum] => dolichyl phosphate[endoplasmic reticulum] + KLMA_30276_G3M9 [endoplasmic reticulum]

9502. KLMA_30276_export sp to cytosol
   KLMA_30276_sp [endoplasmic reticulum] => KLMA 30276 sp [cytoplasm]

9503. KLMA_30276_M9_Survaliancecplx formation of misfoled protein_Yos9p_Hrd1p_Hrd3p
   8 Ubiquitin for Transfer [cytoplasm] + KLMA_30276_M9_misf_G5 [endoplasmic reticulum] => 8 Ubiquitin [cytoplasm] + KLMA 30276 M9 misf G6 [cytoplasm]

9504. KLMA 30276 M9 ERAD sec Dsk2p Rad23p Png1p Uba1p complex
   KLMA 30276 M9 misf G6 [cytoplasm] => 2 N-acetyl-alpha-D-glucosamine 1-phosphate [cytoplasm] + 7 D-mannose [endoplasmic reticulum] + KLMA 30276 misfolding [cytoplasm]

9505. KLMA 30276 M8 GNG G4 mature LDSV Arf1p Sec3p Sec5p Sec6p Sec8p Sec10p Sec15p Exo70p Exo84p Sec4p Chc1p Clc1p
   H2O [cytoplasm] + GTP [cytoplasm] + KLMA 30276 M8 GNG G4 mature[Golgi] [Golgi] => H+ [cytoplasm] + phosphate [cytoplasm] + GDP [cytoplasm] + KLMA_30276_folding [cell envelope]

9506. r_1414_6_fwd_complex_formation
   KLMA_30276_folding [cell envelope] => r 1414 6 fwd complex [cytoplasm]

9507. r_1414_6_rvs_complex_formation
   KLMA_30276_folding [cell envelope] => r 1414 6 rvs complex [cytoplasm]

9508. r_1415_16_fwd_complex_formation
   KLMA_30276_folding [cell envelope] => r 1415 16 fwd complex [cytoplasm]

9509. r_1415_16_rvs_complex_formation
   KLMA_30276_folding [cell envelope] => r 1415 16 rvs complex [cytoplasm]

9510. r_1435_16_fwd_complex_formation
   KLMA_30276_folding [cell envelope] => r 1435 16 fwd complex [cytoplasm]

9511. r_1435_16_rvs_complex_formation
   KLMA_30276_folding [cell envelope] => r 1435 16 rvs complex [cytoplasm]

9512. r_1436_16_fwd_complex_formation
   KLMA_30276_folding [cell envelope] => r 1436 16 fwd complex [cytoplasm]

9513. r_1436_16_rvs_complex_formation
   KLMA_30276_folding [cell envelope] => r 1436 16 rvs complex [cytoplasm]

9514. r_1441_16_fwd_complex_formation
   KLMA_30276_folding [cell envelope] => r 1441 16 fwd complex [cytoplasm]

9515. r_1441_16_rvs_complex_formation
   KLMA_30276_folding [cell envelope] => r 1441 16 rvs complex [cytoplasm]

9516. r_1447_7_fwd_complex_formation
   KLMA_30276_folding [cell envelope] => r 1447 7 fwd complex [cytoplasm]

9517. r_1447_7_rvs_complex_formation
   KLMA_30276_folding [cell envelope] => r 1447 7 rvs complex [cytoplasm]

9518. r_1459_19_fwd_complex_formation
   KLMA_30276_folding [cell envelope] => r 1459 19 fwd complex [cytoplasm]

9519. r_1459_19_rvs_complex_formation
   KLMA_30276_folding [cell envelope] => r 1459 19 rvs complex [cytoplasm]

9520. r_1460_23_fwd_complex_formation
   KLMA_30276_folding [cell envelope] => r 1460 23 fwd complex [cytoplasm]

9521. r_1460_23_rvs_complex_formation
   KLMA_30276_folding [cell envelope] => r 1460 23 rvs complex [cytoplasm]

9522. r_1471_19_fwd_complex_formation
   KLMA_30276_folding [cell envelope] => r 1471 19 fwd complex [cytoplasm]

9523. r_1471_19_rvs_complex_formation
   KLMA_30276_folding [cell envelope] => r 1471 19 rvs complex [cytoplasm]

9524. r_1472_19_fwd_complex_formation
   KLMA_30276_folding [cell envelope] => r 1472 19 fwd complex [cytoplasm]

9525. r_1472_19_rvs_complex_formation
   KLMA_30276_folding [cell envelope] => r 1472 19 rvs complex [cytoplasm]

9526. r_1479_16_fwd_complex_formation
   KLMA_30276_folding [cell envelope] => r 1479 16 fwd complex [cytoplasm]

9527. r_1479_16_rvs_complex_formation
   KLMA_30276_folding [cell envelope] => r 1479 16 rvs complex [cytoplasm]

9528. r_1489_16_complex_formation
   KLMA_30276_folding [cell envelope] => r 1489 16 complex [cytoplasm]

9529. r_1490_20_fwd_complex_formation
   KLMA_30276_folding [cell envelope] => r 1490 20 fwd complex [cytoplasm]

9530. r_1490_20_rvs_complex_formation
   KLMA_30276_folding [cell envelope] => r 1490 20 rvs complex [cytoplasm]

9531. r_1492_9_fwd_complex_formation
   KLMA_30276_folding [cell envelope] => r 1492 9 fwd complex [cytoplasm]

9532. r_1492_9_rvs_complex_formation
   KLMA_30276_folding [cell envelope] => r 1492 9 rvs complex [cytoplasm]

9533. r_1493_16_fwd_complex_formation
   KLMA_30276_folding [cell envelope] => r 1493 16 fwd complex [cytoplasm]

9534. r_1493_16_rvs_complex_formation
   KLMA_30276_folding [cell envelope] => r 1493 16 rvs complex [cytoplasm]

9535. r_1494_16_fwd_complex_formation
   KLMA_30276_folding [cell envelope] => r 1494 16 fwd complex [cytoplasm]

9536. r_1494_16_rvs_complex_formation
   KLMA_30276_folding [cell envelope] => r 1494 16 rvs complex [cytoplasm]

9537. r_1584_11_fwd_complex_formation
   KLMA_30276_folding [cell envelope] => r 1584 11 fwd complex [cytoplasm]

9538. r_1584_11_rvs_complex_formation
   KLMA_30276_folding [cell envelope] => r 1584 11 rvs complex [cytoplasm]

9539. r_1643_11_fwd_complex_formation
   KLMA_30276_folding [cell envelope] => r 1643 11 fwd complex [cytoplasm]

9540. r_1643_11_rvs_complex_formation
   KLMA_30276_folding [cell envelope] => r 1643 11 rvs complex [cytoplasm]

9541. r_1644_10_fwd_complex_formation
   KLMA_30276_folding [cell envelope] => r 1644 10 fwd complex [cytoplasm]

9542. r_1644_10_rvs_complex_formation
   KLMA_30276_folding [cell envelope] => r 1644 10 rvs complex [cytoplasm]

9543. r_1658_10_fwd_complex_formation
   KLMA_30276_folding [cell envelope] => r 1658 10 fwd complex [cytoplasm]

9544. r_1658_10_rvs_complex_formation
   KLMA_30276_folding [cell envelope] => r 1658 10 rvs complex [cytoplasm]

9545. r_1661_10_fwd_complex_formation
   KLMA_30276_folding [cell envelope] => r 1661 10 fwd complex [cytoplasm]

9546. r_1661_10_rvs_complex_formation
   KLMA_30276_folding [cell envelope] => r 1661 10 rvs complex [cytoplasm]

9547. r_1666_10_fwd_complex_formation
   KLMA_30276_folding [cell envelope] => r 1666 10 fwd complex [cytoplasm]

9548. r_1666_10_rvs_complex_formation
   KLMA_30276_folding [cell envelope] => r 1666 10 rvs complex [cytoplasm]

9549. KLMA_30281 Signal peptidase
   H2O [cytoplasm] + KLMA 30281 translocate 3 [cytoplasm] => KLMA_30281 [endoplasmic reticulum] + KLMA_30281_sp [endoplasmic reticulum]

9550. KLMA_30281_ERNG_NG_OSTC_complex ER N-glycosylation
   3 Glucose(3)Mannose(9)GlucoseNAc(2)-PP-dolichol [endoplasmic reticulum] + KLMA_30281 [endoplasmic reticulum] => 3 dolichyl phosphate[endoplasmic reticulum] + KLMA_30281_G3M9 [endoplasmic reticulum]

9551. KLMA_30281_export sp to cytosol
   KLMA_30281_sp [endoplasmic reticulum] => KLMA 30281 sp [cytoplasm]

9552. KLMA_30281_M9_Survaliancecplx formation of misfoled protein_Yos9p_Hrd1p_Hrd3p
   8 Ubiquitin for Transfer [cytoplasm] + KLMA_30281_M9_misf_G5 [endoplasmic reticulum] => 8 Ubiquitin [cytoplasm] + KLMA 30281 M9 misf G6 [cytoplasm]

9553. KLMA 30281 M9 ERAD sec Dsk2p Rad23p Png1p Uba1p complex
   KLMA 30281 M9 misf G6 [cytoplasm] => 6 N-acetyl-alpha-D-glucosamine 1-phosphate [cytoplasm] + 21 D-mannose [endoplasmic reticulum] + KLMA 30281 misfolding [cytoplasm]

9554. Importing KLMA_30292 into m
   KLMA 30292 peptide [cytoplasm] => KLMA 30292 peptide [mitochondrion]

9555. export KLMA_30292 subunit from m
   KLMA 30292 subunit [mitochondrion] => KLMA 30292 subunit [cytoplasm]

9556. Importing KLMA_30300 into n
   KLMA 30300 peptide [cytoplasm] => KLMA 30300 peptide [nucleus]

9557. export KLMA_30300 subunit from n
   KLMA 30300 subunit [nucleus] => KLMA 30300 subunit [cytoplasm]

9558. KLMA_30302 Signal peptidase
   H2O [cytoplasm] + KLMA 30302 translocate 3 [cytoplasm] => KLMA_30302 [endoplasmic reticulum] + KLMA_30302_sp [endoplasmic reticulum]

9559. KLMA_30302_ERNG_NG_OSTC_complex ER N-glycosylation
   3 Glucose(3)Mannose(9)GlucoseNAc(2)-PP-dolichol [endoplasmic reticulum] + KLMA_30302 [endoplasmic reticulum] => 3 dolichyl phosphate[endoplasmic reticulum] + KLMA_30302_G3M9 [endoplasmic reticulum]

9560. KLMA_30302_export sp to cytosol
   KLMA_30302_sp [endoplasmic reticulum] => KLMA 30302 sp [cytoplasm]

9561. KLMA 30302 M9 ERADM sec Sbh1p Sss1p Ssh1p Cdc48p Ubx2p Ufd1p Npl4p complex
   8 Ubiquitin for Transfer [cytoplasm] + KLMA_30302_M9_misf_G5 [endoplasmic reticulum] => 8 Ubiquitin [cytoplasm] + KLMA 30302 M9 misf G6 [cytoplasm]

9562. KLMA 30302 M9 ERAD sec Dsk2p Rad23p Png1p Uba1p complex
   KLMA 30302 M9 misf G6 [cytoplasm] => 6 N-acetyl-alpha-D-glucosamine 1-phosphate [cytoplasm] + 21 D-mannose [endoplasmic reticulum] + KLMA 30302 misfolding [cytoplasm]

9563. KLMA 30302 M8 GNG G4 mature GLER COPI formation Arf1p Gea1p Gea2p Rer1p Erd2p Cop1p Sec26p Sec27p Sec21p Ret2p Sec28p Ret3p
   2 H2O [cytoplasm] + 2 GTP [cytoplasm] + KLMA 30302 M8 GNG G4 mature[Golgi] [Golgi] => 2 H+ [cytoplasm] + 2 phosphate [cytoplasm] + 2 GDP [cytoplasm] + KLMA 30302 M8 GNG G4 mature COPI G1 [cytoplasm]

9564. KLMA 30302 M8 GNG G4 mature GLER COPI uncoating and fission Rer1p Ret2p Cop1p Sec27p Sec21p Bet1p
   KLMA 30302 M8 GNG G4 mature COPI G1 [cytoplasm] => KLMA_30302_mature [endoplasmic reticulum]

9565. KLMA_30302_M8_GNG_G4_mature_GLER3_final demand
   KLMA_30302_mature [endoplasmic reticulum] => KLMA_30302_folding [endoplasmic reticulum membrane]

9566. r_0913_complex_formation
   KLMA_30302_folding [endoplasmic reticulum membrane] => r 0913 complex [cytoplasm]

9567. r_1178_fwd_complex_formation
   KLMA_30302_folding [endoplasmic reticulum membrane] => r 1178 fwd complex [cytoplasm]

9568. r_1178_rvs_complex_formation
   KLMA_30302_folding [endoplasmic reticulum membrane] => r 1178 rvs complex [cytoplasm]

9569. KLMA_30305 Signal peptidase
   H2O [cytoplasm] + KLMA 30305 translocate 3 [cytoplasm] => KLMA_30305 [endoplasmic reticulum] + KLMA_30305_sp [endoplasmic reticulum]

9570. KLMA_30305_ERNG_NG_OSTC_complex ER N-glycosylation
   2 Glucose(3)Mannose(9)GlucoseNAc(2)-PP-dolichol [endoplasmic reticulum] + KLMA_30305 [endoplasmic reticulum] => 2 dolichyl phosphate[endoplasmic reticulum] + KLMA_30305_G3M9 [endoplasmic reticulum]

9571. KLMA_30305_export sp to cytosol
   KLMA_30305_sp [endoplasmic reticulum] => KLMA 30305 sp [cytoplasm]

9572. KLMA_30305_M9_Survaliancecplx formation of misfoled protein_Yos9p_Hrd1p_Hrd3p
   8 Ubiquitin for Transfer [cytoplasm] + KLMA_30305_M9_misf_G5 [endoplasmic reticulum] => 8 Ubiquitin [cytoplasm] + KLMA 30305 M9 misf G6 [cytoplasm]

9573. KLMA 30305 M9 ERAD sec Dsk2p Rad23p Png1p Uba1p complex
   KLMA 30305 M9 misf G6 [cytoplasm] => 4 N-acetyl-alpha-D-glucosamine 1-phosphate [cytoplasm] + 14 D-mannose [endoplasmic reticulum] + KLMA 30305 misfolding [cytoplasm]

9574. KLMA 30305 M8 GNG G4 mature LDSV Arf1p Sec3p Sec5p Sec6p Sec8p Sec10p Sec15p Exo70p Exo84p Sec4p Chc1p Clc1p
   H2O [cytoplasm] + GTP [cytoplasm] + KLMA 30305 M8 GNG G4 mature[Golgi] [Golgi] => H+ [cytoplasm] + phosphate [cytoplasm] + GDP [cytoplasm] + KLMA_30305_folding [cell envelope]

9575. r_1314_1_fwd_complex_formation
   KLMA_30305_folding [cell envelope] => r 1314 1 fwd complex [cytoplasm]

9576. r_1314_1_rvs_complex_formation
   KLMA_30305_folding [cell envelope] => r 1314 1 rvs complex [cytoplasm]

9577. KLMA_30310_Post_translation_PSTA_sec_BIP_NEFS_complex
   12 ATP [cytoplasm] + 12 H2O [cytoplasm] + KLMA 30310 translocate 3 [cytoplasm] => 12 H+ [cytoplasm] + 12 ADP [cytoplasm] + 12 phosphate [cytoplasm] + KLMA_30310 [endoplasmic reticulum]

9578. KLMA_30310_Survaliancecplx formation of misfoled protein_Yos9p_Hrd1p_Hrd3p
   8 Ubiquitin for Transfer [cytoplasm] + KLMA_30310_misf_G5 [endoplasmic reticulum] => 8 Ubiquitin [cytoplasm] + KLMA 30310 misf G6 [cytoplasm]

9579. KLMA 30310 mature LDSV Arf1p Sec3p Sec5p Sec6p Sec8p Sec10p Sec15p Exo70p Exo84p Sec4p Chc1p Clc1p
   H2O [cytoplasm] + GTP [cytoplasm] + KLMA 30310 mature[Golgi] [Golgi] => H+ [cytoplasm] + phosphate [cytoplasm] + GDP [cytoplasm] + KLMA_30310_folding [cell envelope]

9580. r_1389_4_fwd_complex_formation
   KLMA_30310_folding [cell envelope] => r 1389 4 fwd complex [cytoplasm]

9581. r_1389_4_rvs_complex_formation
   KLMA_30310_folding [cell envelope] => r 1389 4 rvs complex [cytoplasm]

9582. r_1703_3_complex_formation
   KLMA_30310_folding [cell envelope] => r 1703 3 complex [cytoplasm]

9583. Importing KLMA_30312 into m
   KLMA 30312 peptide [cytoplasm] => KLMA 30312 peptide [mitochondrion]

9584. export KLMA_30312 subunit from m
   KLMA 30312 subunit [mitochondrion] => KLMA 30312 subunit [cytoplasm]

9585. Importing KLMA_30325 into p
   KLMA 30325 peptide [cytoplasm] => KLMA 30325 peptide [peroxisome]

9586. export KLMA_30325 subunit from p
   KLMA 30325 subunit [peroxisome] => KLMA 30325 subunit [cytoplasm]

9587. KLMA_30327_Post_translation_PSTA_sec_BIP_NEFS_complex
   18 ATP [cytoplasm] + 18 H2O [cytoplasm] + KLMA 30327 translocate 3 [cytoplasm] => 18 H+ [cytoplasm] + 18 ADP [cytoplasm] + 18 phosphate [cytoplasm] + KLMA_30327 [endoplasmic reticulum]

9588. KLMA_30327_ERADM_sec_Sbh1p_Sss1p_Ssh1p_Cdc48p_Ubx2p_Ufd1p_Npl4p_complex
   8 Ubiquitin for Transfer [cytoplasm] + KLMA_30327_misf_G5 [endoplasmic reticulum] => 8 Ubiquitin [cytoplasm] + KLMA 30327 misf G6 [cytoplasm]

9589. KLMA 30327 mature GLER COPI formation Arf1p Gea1p Gea2p Rer1p Erd2p Cop1p Sec26p Sec27p Sec21p Ret2p Sec28p Ret3p
   2 H2O [cytoplasm] + 2 GTP [cytoplasm] + KLMA 30327 mature[Golgi] [Golgi] => 2 H+ [cytoplasm] + 2 phosphate [cytoplasm] + 2 GDP [cytoplasm] + KLMA 30327 mature COPI G1 [cytoplasm]

9590. KLMA 30327 mature GLER COPI uncoating and fission Rer1p Ret2p Cop1p Sec27p Sec21p Bet1p
   KLMA 30327 mature COPI G1 [cytoplasm] => KLMA_30327_mature [endoplasmic reticulum]

9591. KLMA_30348_Post_translation_PSTA_sec_BIP_NEFS_complex
   8 ATP [cytoplasm] + 8 H2O [cytoplasm] + KLMA 30348 translocate 3 [cytoplasm] => 8 H+ [cytoplasm] + 8 ADP [cytoplasm] + 8 phosphate [cytoplasm] + KLMA_30348 [endoplasmic reticulum]

9592. KLMA_30348_ERADM_sec_Sbh1p_Sss1p_Ssh1p_Cdc48p_Ubx2p_Ufd1p_Npl4p_complex
   8 Ubiquitin for Transfer [cytoplasm] + KLMA_30348_misf_G5 [endoplasmic reticulum] => 8 Ubiquitin [cytoplasm] + KLMA 30348 misf G6 [cytoplasm]

9593. KLMA 30348 mature GLER COPI formation Arf1p Gea1p Gea2p Rer1p Erd2p Cop1p Sec26p Sec27p Sec21p Ret2p Sec28p Ret3p
   2 H2O [cytoplasm] + 2 GTP [cytoplasm] + KLMA 30348 mature[Golgi] [Golgi] => 2 H+ [cytoplasm] + 2 phosphate [cytoplasm] + 2 GDP [cytoplasm] + KLMA 30348 mature COPI G1 [cytoplasm]

9594. KLMA 30348 mature GLER COPI uncoating and fission Rer1p Ret2p Cop1p Sec27p Sec21p Bet1p
   KLMA 30348 mature COPI G1 [cytoplasm] => KLMA_30348_mature [endoplasmic reticulum]

9595. KLMA_30348_mature_GLER3_final demand
   KLMA_30348_mature [endoplasmic reticulum] => KLMA_30348_folding [endoplasmic reticulum membrane]

9596. r_1625_1_fwd_complex_formation
   KLMA_30348_folding [endoplasmic reticulum membrane] => r 1625 1 fwd complex [cytoplasm]

9597. r_1625_1_rvs_complex_formation
   KLMA_30348_folding [endoplasmic reticulum membrane] => r 1625 1 rvs complex [cytoplasm]

9598. KLMA_30349 Signal peptidase
   H2O [cytoplasm] + KLMA 30349 translocate 3 [cytoplasm] => KLMA_30349 [endoplasmic reticulum] + KLMA_30349_sp [endoplasmic reticulum]

9599. KLMA_30349_OG_EROG_Pmt2p_Pmt5p_Pmt1p_Pmt6p_Pmt4p_Pmt3p_complex ER O-glycosylation
   2 dolichyl D-mannosyl phosphate [endoplasmic reticulum] + KLMA_30349 [endoplasmic reticulum] => 2 dolichyl phosphate[endoplasmic reticulum] + KLMA_30349_OG_M1 [endoplasmic reticulum]

9600. KLMA_30349_OG_M1_ERNG_NG_OSTC_complex ER N-glycosylation
   Glucose(3)Mannose(9)GlucoseNAc(2)-PP-dolichol [endoplasmic reticulum] + KLMA_30349_OG_M1 [endoplasmic reticulum] => dolichyl phosphate[endoplasmic reticulum] + KLMA_30349_OG_M1_G3M9 [endoplasmic reticulum]

9601. KLMA_30349_export sp to cytosol
   KLMA_30349_sp [endoplasmic reticulum] => KLMA 30349 sp [cytoplasm]

9602. KLMA_30349_OG_M1_M9_Survaliancecplx formation of misfoled protein_Yos9p_Hrd1p_Hrd3p
   8 Ubiquitin for Transfer [cytoplasm] + KLMA_30349_OG_M1_M9_misf_G5 [endoplasmic reticulum] => 8 Ubiquitin [cytoplasm] + KLMA 30349 OG M1 M9 misf G6 [cytoplasm]

9603. KLMA 30349 OG M1 M9 ERAD sec Dsk2p Rad23p Png1p Uba1p complex
   KLMA 30349 OG M1 M9 misf G6 [cytoplasm] => 2 N-acetyl-alpha-D-glucosamine 1-phosphate [cytoplasm] + 9 D-mannose [endoplasmic reticulum] + KLMA 30349 misfolding [cytoplasm]

9604. KLMA_30352_Post_translation_PSTA_sec_BIP_NEFS_complex
   21 ATP [cytoplasm] + 21 H2O [cytoplasm] + KLMA 30352 translocate 3 [cytoplasm] => 21 H+ [cytoplasm] + 21 ADP [cytoplasm] + 21 phosphate [cytoplasm] + KLMA_30352 [endoplasmic reticulum]

9605. KLMA_30352_Survaliancecplx formation of misfoled protein_Yos9p_Hrd1p_Hrd3p
   8 Ubiquitin for Transfer [cytoplasm] + KLMA_30352_misf_G5 [endoplasmic reticulum] => 8 Ubiquitin [cytoplasm] + KLMA 30352 misf G6 [cytoplasm]

9606. KLMA 30352 mature LDSV Arf1p Sec3p Sec5p Sec6p Sec8p Sec10p Sec15p Exo70p Exo84p Sec4p Chc1p Clc1p
   H2O [cytoplasm] + GTP [cytoplasm] + KLMA 30352 mature[Golgi] [Golgi] => H+ [cytoplasm] + phosphate [cytoplasm] + GDP [cytoplasm] + KLMA_30352_folding [cell envelope]

9607. r_1318_23_complex_formation
   KLMA_30352_folding [cell envelope] => r 1318 23 complex [cytoplasm]

9608. r_1319_23_fwd_complex_formation
   KLMA_30352_folding [cell envelope] => r 1319 23 fwd complex [cytoplasm]

9609. r_1319_23_rvs_complex_formation
   KLMA_30352_folding [cell envelope] => r 1319 23 rvs complex [cytoplasm]

9610. r_1322_13_complex_formation
   KLMA_30352_folding [cell envelope] => r 1322 13 complex [cytoplasm]

9611. r_1327_23_complex_formation
   KLMA_30352_folding [cell envelope] => r 1327 23 complex [cytoplasm]

9612. r_1330_23_complex_formation
   KLMA_30352_folding [cell envelope] => r 1330 23 complex [cytoplasm]

9613. r_1332_18_complex_formation
   KLMA_30352_folding [cell envelope] => r 1332 18 complex [cytoplasm]

9614. r_1340_14_complex_formation
   KLMA_30352_folding [cell envelope] => r 1340 14 complex [cytoplasm]

9615. r_1342_23_complex_formation
   KLMA_30352_folding [cell envelope] => r 1342 23 complex [cytoplasm]

9616. r_1345_17_complex_formation
   KLMA_30352_folding [cell envelope] => r 1345 17 complex [cytoplasm]

9617. r_1354_24_complex_formation
   KLMA_30352_folding [cell envelope] => r 1354 24 complex [cytoplasm]

9618. r_1356_22_complex_formation
   KLMA_30352_folding [cell envelope] => r 1356 22 complex [cytoplasm]

9619. r_1357_25_complex_formation
   KLMA_30352_folding [cell envelope] => r 1357 25 complex [cytoplasm]

9620. r_1359_13_complex_formation
   KLMA_30352_folding [cell envelope] => r 1359 13 complex [cytoplasm]

9621. r_1361_24_complex_formation
   KLMA_30352_folding [cell envelope] => r 1361 24 complex [cytoplasm]

9622. r_1362_16_complex_formation
   KLMA_30352_folding [cell envelope] => r 1362 16 complex [cytoplasm]

9623. r_1363_25_complex_formation
   KLMA_30352_folding [cell envelope] => r 1363 25 complex [cytoplasm]

9624. r_1364_23_complex_formation
   KLMA_30352_folding [cell envelope] => r 1364 23 complex [cytoplasm]

9625. r_1365_27_complex_formation
   KLMA_30352_folding [cell envelope] => r 1365 27 complex [cytoplasm]

9626. r_1367_25_complex_formation
   KLMA_30352_folding [cell envelope] => r 1367 25 complex [cytoplasm]

9627. r_1368_23_complex_formation
   KLMA_30352_folding [cell envelope] => r 1368 23 complex [cytoplasm]

9628. r_1369_24_complex_formation
   KLMA_30352_folding [cell envelope] => r 1369 24 complex [cytoplasm]

9629. r_1370_14_complex_formation
   KLMA_30352_folding [cell envelope] => r 1370 14 complex [cytoplasm]

9630. r_1371_24_complex_formation
   KLMA_30352_folding [cell envelope] => r 1371 24 complex [cytoplasm]

9631. r_1373_24_complex_formation
   KLMA_30352_folding [cell envelope] => r 1373 24 complex [cytoplasm]

9632. r_1374_23_complex_formation
   KLMA_30352_folding [cell envelope] => r 1374 23 complex [cytoplasm]

9633. r_1375_24_complex_formation
   KLMA_30352_folding [cell envelope] => r 1375 24 complex [cytoplasm]

9634. r_1376_23_complex_formation
   KLMA_30352_folding [cell envelope] => r 1376 23 complex [cytoplasm]

9635. r_1377_25_complex_formation
   KLMA_30352_folding [cell envelope] => r 1377 25 complex [cytoplasm]

9636. r_1378_25_complex_formation
   KLMA_30352_folding [cell envelope] => r 1378 25 complex [cytoplasm]

9637. r_1379_24_complex_formation
   KLMA_30352_folding [cell envelope] => r 1379 24 complex [cytoplasm]

9638. r_1401_23_complex_formation
   KLMA_30352_folding [cell envelope] => r 1401 23 complex [cytoplasm]

9639. r_1402_23_complex_formation
   KLMA_30352_folding [cell envelope] => r 1402 23 complex [cytoplasm]

9640. r_1403_23_complex_formation
   KLMA_30352_folding [cell envelope] => r 1403 23 complex [cytoplasm]

9641. r_1559_23_complex_formation
   KLMA_30352_folding [cell envelope] => r 1559 23 complex [cytoplasm]

9642. r_1560_23_complex_formation
   KLMA_30352_folding [cell envelope] => r 1560 23 complex [cytoplasm]

9643. KLMA_30357 Signal peptidase
   H2O [cytoplasm] + KLMA 30357 translocate 3 [cytoplasm] => KLMA_30357 [endoplasmic reticulum] + KLMA_30357_sp [endoplasmic reticulum]

9644. KLMA_30357_ERNG_NG_OSTC_complex ER N-glycosylation
   Glucose(3)Mannose(9)GlucoseNAc(2)-PP-dolichol [endoplasmic reticulum] + KLMA_30357 [endoplasmic reticulum] => dolichyl phosphate[endoplasmic reticulum] + KLMA_30357_G3M9 [endoplasmic reticulum]

9645. KLMA_30357_export sp to cytosol
   KLMA_30357_sp [endoplasmic reticulum] => KLMA 30357 sp [cytoplasm]

9646. KLMA 30357 M9 ERADM sec Sbh1p Sss1p Ssh1p Cdc48p Ubx2p Ufd1p Npl4p complex
   8 Ubiquitin for Transfer [cytoplasm] + KLMA_30357_M9_misf_G5 [endoplasmic reticulum] => 8 Ubiquitin [cytoplasm] + KLMA 30357 M9 misf G6 [cytoplasm]

9647. KLMA 30357 M9 ERAD sec Dsk2p Rad23p Png1p Uba1p complex
   KLMA 30357 M9 misf G6 [cytoplasm] => 2 N-acetyl-alpha-D-glucosamine 1-phosphate [cytoplasm] + 7 D-mannose [endoplasmic reticulum] + KLMA 30357 misfolding [cytoplasm]

9648. KLMA 30357 M8 GNG G4 mature GLER COPI formation Arf1p Gea1p Gea2p Rer1p Erd2p Cop1p Sec26p Sec27p Sec21p Ret2p Sec28p Ret3p
   2 H2O [cytoplasm] + 2 GTP [cytoplasm] + KLMA 30357 M8 GNG G4 mature[Golgi] [Golgi] => 2 H+ [cytoplasm] + 2 phosphate [cytoplasm] + 2 GDP [cytoplasm] + KLMA 30357 M8 GNG G4 mature COPI G1 [cytoplasm]

9649. KLMA 30357 M8 GNG G4 mature GLER COPI uncoating and fission Rer1p Ret2p Cop1p Sec27p Sec21p Bet1p
   KLMA 30357 M8 GNG G4 mature COPI G1 [cytoplasm] => KLMA_30357_mature [endoplasmic reticulum]

9650. KLMA_30357_M8_GNG_G4_mature_GLER3_final demand
   KLMA_30357_mature [endoplasmic reticulum] => KLMA_30357_folding [endoplasmic reticulum membrane]

9651. r_0183_2_fwd_complex_formation
   KLMA_30357_folding [endoplasmic reticulum membrane] => r 0183 2 fwd complex [cytoplasm]

9652. r_0183_2_rvs_complex_formation
   KLMA_30357_folding [endoplasmic reticulum membrane] => r 0183 2 rvs complex [cytoplasm]

9653. r_0280_2_fwd_complex_formation
   KLMA_30357_folding [endoplasmic reticulum membrane] => r 0280 2 fwd complex [cytoplasm]

9654. r_0280_2_rvs_complex_formation
   KLMA_30357_folding [endoplasmic reticulum membrane] => r 0280 2 rvs complex [cytoplasm]

9655. r_0281_2_fwd_complex_formation
   KLMA_30357_folding [endoplasmic reticulum membrane] => r 0281 2 fwd complex [cytoplasm]

9656. r_0281_2_rvs_complex_formation
   KLMA_30357_folding [endoplasmic reticulum membrane] => r 0281 2 rvs complex [cytoplasm]

9657. r_0284_2_fwd_complex_formation
   KLMA_30357_folding [endoplasmic reticulum membrane] => r 0284 2 fwd complex [cytoplasm]

9658. r_0284_2_rvs_complex_formation
   KLMA_30357_folding [endoplasmic reticulum membrane] => r 0284 2 rvs complex [cytoplasm]

9659. r_0287_2_fwd_complex_formation
   KLMA_30357_folding [endoplasmic reticulum membrane] => r 0287 2 fwd complex [cytoplasm]

9660. r_0287_2_rvs_complex_formation
   KLMA_30357_folding [endoplasmic reticulum membrane] => r 0287 2 rvs complex [cytoplasm]

9661. r_0288_2_fwd_complex_formation
   KLMA_30357_folding [endoplasmic reticulum membrane] => r 0288 2 fwd complex [cytoplasm]

9662. r_0288_2_rvs_complex_formation
   KLMA_30357_folding [endoplasmic reticulum membrane] => r 0288 2 rvs complex [cytoplasm]

9663. r_0289_2_fwd_complex_formation
   KLMA_30357_folding [endoplasmic reticulum membrane] => r 0289 2 fwd complex [cytoplasm]

9664. r_0289_2_rvs_complex_formation
   KLMA_30357_folding [endoplasmic reticulum membrane] => r 0289 2 rvs complex [cytoplasm]

9665. r_0290_2_fwd_complex_formation
   KLMA_30357_folding [endoplasmic reticulum membrane] => r 0290 2 fwd complex [cytoplasm]

Subsystem: Transport